Folate biosynthesis in Peptostreptococcaceae bacterium oral taxon 113
Subsystem of 1321783.0 (lanl/friendlyNets), a genome-scale metabolic model of Peptostreptococcaceae bacterium oral taxon 113. It holds 8 reactions and 3 genes.
The model file names no subsystems; reactions are grouped by the subsystem or pathway that their identifiers have in BiGG, VMH, KEGG or MetaCyc, so a group may be only a fragment of its pathway.

- ABEE + 2-Amino-4-hydroxy-6-hydroxymethyl-7-8-dihydropteridinediphosphate -> PPi + H+ + Dihydropteroate in the cytosol. 2-amino-4-hydroxy-6-hydroxymethyl-7,8-dihydropteridine-diphosphate:4-aminobenzoate 2-amino-4-hydroxydihydropteridine-6-methenyltransferase (EC 2.5.1.15), encoded by ERJ83594.1.
- 6-hydroxymethyl dihydropterin + ABEE <-> H2O + Dihydropteroate in the cytosol. 2-amino-4-hydroxy-6-hydroxymethyl-7,8-dihydropteridine:4-aminobenzoate 2-amino-4-hydroxydihydropteridine-6-methenyltransferase (EC 2.5.1.15), encoded by ERJ83594.1.
- ATP + L-Glutamate + Dihydropteroate -> Dihydrofolate + ADP + Phosphate + H+ in the cytosol. 7,8-dihydropteroate:L-glutamate ligase (ADP-forming) (EC 6.3.2.12, 6.3.2.17), encoded by ERJ83593.1 and ERJ83593.1.
- H2O + GTP -> Formamidopyrimidine nucleoside triphosphate in the cytosol. GTP 8,9-hydrolase (EC 3.5.4.16), encoded by ERJ83595.1.
- Formamidopyrimidine nucleoside triphosphate + H2O <-> 2,5-Diaminopyrimidine nucleoside triphosphate + Formate + H+ in the cytosol. formamidopyrimidine nucleoside triphosphate amidohydrolase (EC 3.5.4.16), encoded by ERJ83595.1.
- 2,5-Diaminopyrimidine nucleoside triphosphate <-> 2,5-Diamino-6-(5'-triphosphoryl-3',4'-trihydroxy-2'-oxopentyl)- amino-4-oxopyrimidine in the cytosol. 2,5-Diaminopyrimidine nucleoside triphosphate mutase (EC 3.5.4.16), encoded by ERJ83595.1.
- 2,5-Diamino-6-(5'-triphosphoryl-3',4'-trihydroxy-2'-oxopentyl)- amino-4-oxopyrimidine -> 7,8-Dihydroneopterin 3'-triphosphate + H2O in the cytosol. 2-Amino-4-hydroxy-6-(erythro-1,2,3-trihydroxypropyl) dihydropteridine triphosphate hydrolase (EC 3.5.4.16), encoded by ERJ83595.1.
- ATP + L-Glutamate + Tetrahydrofolate -> THF-L-glutamate + ADP + Phosphate + H+ in the cytosol. Tetrahydrofolate:L-glutamate gamma-ligase (ADP-forming) (EC 6.3.2.17), encoded by ERJ83593.1.

Genes: ERJ83594.1, ERJ83595.1, ERJ83593.1